Hybrid (JonahRileyHuggins/SingleCell): genome-scale metabolic model of an organism or community that the file does not name
File Hybrid.sbml in the GitHub repository JonahRileyHuggins/SingleCell.

The model has 2540 reactions, 805 metabolites and 0 genes. Metabolites by compartment: cytoplasm 675, nucleus 105, mitochondria 16, extracellular 9.
The model file names no subsystems; reactions are grouped by the subsystem or pathway that their identifiers have in BiGG, VMH, KEGG or MetaCyc, so a group may be only a fragment of its pathway.

Subsystems (reactions, genes):
- Reactions with no subsystem: 1445, 0
- Exchange and demand reactions: 1000, 0
- Transport: 95, 0